A KEGG organism pathway
Organism: Taylorella equigenitalis 14/56 (Prokaryotes > Bacteria > Betaproteobacteria > Taylorella)
Projected from a reference pathway through KEGG orthologs, so not all of it need apply to this organism.

## Reaction sequence 1
1. L-Aspartate => 4-Phospho-L-aspartate. ATP + L-Aspartate <=> ADP + 4-Phospho-L-aspartate (R00480, EC 2.7.2.4). Catalysed by aspartate kinase: ask (KUK_0477).
2. 4-Phospho-L-aspartate => L-Aspartate 4-semialdehyde. L-Aspartate 4-semialdehyde + Orthophosphate + NADP+ <=> 4-Phospho-L-aspartate + NADPH + H+ (R02291, EC 1.2.1.11). Catalysed by aspartate-semialdehyde dehydrogenase: asd (KUK_0418).
3. L-Aspartate 4-semialdehyde => (2S,4S)-4-Hydroxy-2,3,4,5-tetrahydrodipicolinate. L-Aspartate 4-semialdehyde + Pyruvate <=> (2S,4S)-4-Hydroxy-2,3,4,5-tetrahydrodipicolinate + H2O (R10147, EC 4.3.3.7). Catalysed by 4-hydroxy-tetrahydrodipicolinate synthase: dapA (KUK_0194).
4. (2S,4S)-4-Hydroxy-2,3,4,5-tetrahydrodipicolinate => 2,3,4,5-Tetrahydrodipicolinate. 2,3,4,5-Tetrahydrodipicolinate + NAD+ + H2O <=> (2S,4S)-4-Hydroxy-2,3,4,5-tetrahydrodipicolinate + NADH + H+ (R04198, EC 1.17.1.8). Catalysed by 4-hydroxy-tetrahydrodipicolinate reductase: dapB (KUK_0152). Alternatively: 2,3,4,5-Tetrahydrodipicolinate + NADP+ + H2O <=> (2S,4S)-4-Hydroxy-2,3,4,5-tetrahydrodipicolinate + NADPH + H+ (R04199, EC 1.17.1.8). Catalysed by 4-hydroxy-tetrahydrodipicolinate reductase: dapB.
5. 2,3,4,5-Tetrahydrodipicolinate => N-Succinyl-2-L-amino-6-oxoheptanedioate. Succinyl-CoA + 2,3,4,5-Tetrahydrodipicolinate + H2O <=> CoA + N-Succinyl-2-L-amino-6-oxoheptanedioate (R04365, EC 2.3.1.117). Catalysed by 2,3,4,5-tetrahydropyridine-2,6-dicarboxylate N-succinyltransferase: dapD (KUK_0705).
6. N-Succinyl-2-L-amino-6-oxoheptanedioate => N-Succinyl-LL-2,6-diaminoheptanedioate. N-Succinyl-LL-2,6-diaminoheptanedioate + 2-Oxoglutarate <=> N-Succinyl-2-L-amino-6-oxoheptanedioate + L-Glutamate (R04475, EC 2.6.1.17). Catalysed by acetylornithine/N-succinyldiaminopimelate aminotransferase: argD (KUK_0911).
7. N-Succinyl-LL-2,6-diaminoheptanedioate => LL-2,6-Diaminoheptanedioate. N-Succinyl-LL-2,6-diaminoheptanedioate + H2O <=> Succinate + LL-2,6-Diaminoheptanedioate (R02734, EC 3.5.1.18). Catalysed by succinyl-diaminopimelate desuccinylase: dapE (KUK_0706).
8. LL-2,6-Diaminoheptanedioate <=> meso-2,6-Diaminoheptanedioate (R02735, EC 5.1.1.7). Catalysed by diaminopimelate epimerase: dapF (KUK_1164).
9. meso-2,6-Diaminoheptanedioate => L-Lysine. meso-2,6-Diaminoheptanedioate <=> L-Lysine + CO2 (R00451, EC 4.1.1.20). Catalysed by diaminopimelate decarboxylase: lysA (KUK_0799).

## Reaction sequence 2
1. L-Aspartate => 4-Phospho-L-aspartate. Reaction R00480 (ask), as in step 1 of reaction sequence 1.
2. 4-Phospho-L-aspartate => L-Aspartate 4-semialdehyde. Reaction R02291 (asd), as in step 2 of reaction sequence 1.
3. L-Aspartate 4-semialdehyde => L-Homoserine. L-Homoserine + NAD+ <=> L-Aspartate 4-semialdehyde + NADH + H+ (R01773, EC 1.1.1.3). Catalysed by homoserine dehydrogenase: KUK_1005. Alternatively: L-Homoserine + NADP+ <=> L-Aspartate 4-semialdehyde + NADPH + H+ (R01775, EC 1.1.1.3). Catalysed by homoserine dehydrogenase: KUK_1005.
4. L-Homoserine => O-Phospho-L-homoserine. ATP + L-Homoserine <=> ADP + O-Phospho-L-homoserine (R01771, EC 2.7.1.39). Catalysed by homoserine kinase type II: thrB (KUK_0408).
5. O-Phospho-L-homoserine => L-Threonine. O-Phospho-L-homoserine + H2O <=> L-Threonine + Orthophosphate (R01466, EC 4.2.3.1). Catalysed by threonine synthase: thrC (KUK_1004).

## Reaction sequence 3
1. 3-Phospho-D-glycerate <=> 3-Phosphonooxypyruvate. 3-Phospho-D-glycerate + NAD+ <=> 3-Phosphonooxypyruvate + NADH + H+ (R01513, EC 1.1.1.95). Catalysed by D-3-phosphoglycerate dehydrogenase / 2-oxoglutarate reductase: serA (KUK_0916).
2. 3-Phosphonooxypyruvate <=> O-Phospho-L-serine. O-Phospho-L-serine + 2-Oxoglutarate <=> 3-Phosphonooxypyruvate + L-Glutamate (R04173, EC 2.6.1.52). Catalysed by phosphoserine aminotransferase: serC (KUK_0427).
3. O-Phospho-L-serine => L-Serine. O-Phospho-L-serine + H2O <=> L-Serine + Orthophosphate (R00582, EC 3.1.3.3). Catalysed by phosphoserine phosphatase: serB (KUK_0094).

## Reaction sequence 4
1. Chorismate <=> Prephenate (R01715, EC 5.4.99.5). Catalysed by chorismate mutase / prephenate dehydratase: pheA (KUK_0428).
2. Prephenate => Phenylpyruvate. Prephenate <=> Phenylpyruvate + H2O + CO2 (R01373, EC 4.2.1.51). Catalysed by chorismate mutase / prephenate dehydratase: pheA.
3. Phenylpyruvate => L-Phenylalanine. L-Phenylalanine + 2-Oxoglutarate <=> Phenylpyruvate + L-Glutamate (R00694, EC 2.6.1.57). Catalysed by aromatic-amino-acid transaminase: tyrB (KUK_0695).

## Reaction sequence 5
1. Chorismate => Prephenate. Reaction R01715 (pheA), as in step 1 of reaction sequence 4.
2. Prephenate => 3-(4-Hydroxyphenyl)pyruvate. Prephenate + NAD+ <=> 3-(4-Hydroxyphenyl)pyruvate + CO2 + NADH + H+ (R01728, EC 1.3.1.12). Catalysed by prephenate dehydrogenase: tyrA (KUK_0429).
3. 3-(4-Hydroxyphenyl)pyruvate => L-Tyrosine. L-Tyrosine + 2-Oxoglutarate <=> 3-(4-Hydroxyphenyl)pyruvate + L-Glutamate (R00734, EC 2.6.1.57). Catalysed by aromatic-amino-acid transaminase: tyrB.

## Reaction sequence 6
1. Oxaloacetate + Acetyl-CoA => Citrate. Citrate + CoA <=> Acetyl-CoA + H2O + Oxaloacetate (R00351, EC 2.3.3.1). Catalysed by citrate synthase: gltA (KUK_1300).
2. Citrate => Isocitrate. Citrate <=> cis-Aconitate + H2O (R01325, EC 4.2.1.3). Catalysed by aconitate hydratase 2 / 2-methylisocitrate dehydratase: acnB (KUK_0483). Then: Isocitrate <=> cis-Aconitate + H2O (R01900, EC 4.2.1.3). Catalysed by aconitate hydratase 2 / 2-methylisocitrate dehydratase: acnB. Alternatively: Citrate <=> Isocitrate (R01324, EC 4.2.1.3). Catalysed by aconitate hydratase 2 / 2-methylisocitrate dehydratase: acnB.
3. Isocitrate => 2-Oxoglutarate. Isocitrate + NADP+ <=> Oxalosuccinate + NADPH + H+ (R01899, EC 1.1.1.42). Catalysed by isocitrate dehydrogenase: icd (KUK_0129). Then: Oxalosuccinate <=> 2-Oxoglutarate + CO2 (R00268, EC 1.1.1.42). Catalysed by isocitrate dehydrogenase: icd. Alternatively: Isocitrate + NADP+ <=> 2-Oxoglutarate + CO2 + NADPH + H+ (R00267, EC 1.1.1.42). Catalysed by isocitrate dehydrogenase: icd.

## Reaction sequence 7
1. Carbamoyl phosphate + L-Ornithine => L-Citrulline. Carbamoyl phosphate + L-Ornithine <=> Orthophosphate + L-Citrulline (R01398, EC 2.1.3.3). Catalysed by ornithine carbamoyltransferase: argD (KUK_0598).
2. L-Citrulline + L-Aspartate => N-(L-Arginino)succinate. ATP + L-Citrulline + L-Aspartate <=> AMP + Diphosphate + N-(L-Arginino)succinate (R01954, EC 6.3.4.5). Catalysed by argininosuccinate synthase: argG (KUK_0597).
3. N-(L-Arginino)succinate => L-Arginine + Fumarate. N-(L-Arginino)succinate <=> Fumarate + L-Arginine (R01086, EC 4.3.2.1). Catalysed by argininosuccinate lyase: argH (KUK_0688).

## Reaction sequence 8
1. L-Serine => O-Acetyl-L-serine. L-Serine + Acetyl-CoA <=> O-Acetyl-L-serine + CoA (R00586, EC 2.3.1.30). Catalysed by serine O-acetyltransferase: KUK_1457.
2. O-Acetyl-L-serine + Hydrogen sulfide => L-Cysteine. O-Acetyl-L-serine + Hydrogen sulfide <=> L-Cysteine + Acetate (R00897, EC 2.5.1.47). Catalysed by cysteine synthase: KUK_0536.

## Reaction sequence 9 (genes listed for only part of it)
1. Pyruvate => (S)-2-Acetolactate. (S)-2-Acetolactate + CO2 <=> 2 Pyruvate (R00226, EC 2.2.1.6). Catalysed by acetolactate synthase I/II/III large subunit: ilvI (KUK_0173); acetolactate synthase I/III small subunit: ilvH (KUK_0174).
2. (S)-2-Acetolactate <=> 3-Hydroxy-3-methyl-2-oxobutanoic acid (R05071, EC 1.1.1.86). Catalysed by ketol-acid reductoisomerase: ilvC (KUK_0175).
3. 3-Hydroxy-3-methyl-2-oxobutanoic acid => (R)-2,3-Dihydroxy-3-methylbutanoate. (R)-2,3-Dihydroxy-3-methylbutanoate + NADP+ <=> 3-Hydroxy-3-methyl-2-oxobutanoic acid + NADPH + H+ (R04440, EC 1.1.1.86). Catalysed by ketol-acid reductoisomerase: ilvC.
  Alternative to steps 2-3: (S)-2-Acetolactate => (R)-2,3-Dihydroxy-3-methylbutanoate. (R)-2,3-Dihydroxy-3-methylbutanoate + NADP+ <=> (S)-2-Acetolactate + NADPH + H+ (R04439, EC 1.1.1.86). Catalysed by ketol-acid reductoisomerase: ilvC.
4. (R)-2,3-Dihydroxy-3-methylbutanoate => 3-Methyl-2-oxobutanoic acid. (R)-2,3-Dihydroxy-3-methylbutanoate <=> 3-Methyl-2-oxobutanoic acid + H2O (R04441, EC 4.2.1.9). Catalysed by dihydroxy-acid dehydratase: KUK_1453.
5. 3-Methyl-2-oxobutanoic acid <=> L-Valine. Reaction R01214. No gene is listed for this step.
6. New starting compound: 2-Oxobutanoate => (S)-2-Aceto-2-hydroxybutanoate. Pyruvate + 2-Oxobutanoate <=> (S)-2-Aceto-2-hydroxybutanoate + CO2 (R08648, EC 2.2.1.6). Catalysed by acetolactate synthase I/II/III large subunit: ilvI; acetolactate synthase I/III small subunit: ilvH.
7. (S)-2-Aceto-2-hydroxybutanoate <=> (R)-3-Hydroxy-3-methyl-2-oxopentanoate (R05069, EC 1.1.1.86). Catalysed by ketol-acid reductoisomerase: ilvC.
8. (R)-3-Hydroxy-3-methyl-2-oxopentanoate => (R)-2,3-Dihydroxy-3-methylpentanoate. (R)-2,3-Dihydroxy-3-methylpentanoate + NADP+ <=> (R)-3-Hydroxy-3-methyl-2-oxopentanoate + NADPH + H+ (R05068, EC 1.1.1.86). Catalysed by ketol-acid reductoisomerase: ilvC.
9. (R)-2,3-Dihydroxy-3-methylpentanoate => (S)-3-Methyl-2-oxopentanoic acid. (R)-2,3-Dihydroxy-3-methylpentanoate <=> (S)-3-Methyl-2-oxopentanoic acid + H2O (R05070, EC 4.2.1.9). Catalysed by dihydroxy-acid dehydratase: KUK_1453.
10. (S)-3-Methyl-2-oxopentanoic acid <=> L-Isoleucine. Reaction R02199. No gene is listed for this step.

## Reaction sequence 10 (genes listed for only part of it)
1. L-Aspartate => 4-Phospho-L-aspartate. Reaction R00480 (ask), as in step 1 of reaction sequence 1.
2. 4-Phospho-L-aspartate => L-Aspartate 4-semialdehyde. Reaction R02291 (asd), as in step 2 of reaction sequence 1.
3. L-Aspartate 4-semialdehyde => L-Homoserine. Reaction R01773 (KUK_1005), as in step 3 of reaction sequence 2. Alternatively: Reaction R01775 (KUK_1005), as in step 3 of reaction sequence 2.
4. L-Homoserine => O-Succinyl-L-homoserine. Succinyl-CoA + L-Homoserine <=> CoA + O-Succinyl-L-homoserine (R01777, EC 2.3.1.46). Catalysed by homoserine O-acetyltransferase/O-succinyltransferase: metX (KUK_1433).
5. O-Succinyl-L-homoserine => L-Cystathionine. Reaction R03260. No gene is listed for this step.
6. From the product of step 3: L-Homoserine => O-Phospho-L-homoserine. Reaction R01771 (thrB), as in step 4 of reaction sequence 2.
7. O-Phospho-L-homoserine => L-Cystathionine. Reaction R13363. No gene is listed for this step.
8. L-Cystathionine => L-Homocysteine. Reaction R01286. No gene is listed for this step.
9. L-Homocysteine => L-Methionine. 5-Methyltetrahydropteroyltri-L-glutamate + L-Homocysteine <=> Tetrahydropteroyltri-L-glutamate + L-Methionine (R04405, EC 2.1.1.14). Catalysed by 5-methyltetrahydropteroyltriglutamate--homocysteine methyltransferase: KUK_0941.

## Reaction sequence 11 (genes listed for only part of it)
1. Glycerone phosphate <=> D-Glyceraldehyde 3-phosphate. D-Glyceraldehyde 3-phosphate <=> Glycerone phosphate (R01015, EC 5.3.1.1). Catalysed by triosephosphate isomerase (TIM): tpi (KUK_0116).
2. D-Glyceraldehyde 3-phosphate <=> 3-Phospho-D-glyceroyl phosphate. D-Glyceraldehyde 3-phosphate + Orthophosphate + NAD+ <=> 3-Phospho-D-glyceroyl phosphate + NADH + H+ (R01061, EC 1.2.1.12). Catalysed by glyceraldehyde 3-phosphate dehydrogenase (phosphorylating): gap (KUK_0331).
3. 3-Phospho-D-glyceroyl phosphate <=> 3-Phospho-D-glycerate. ATP + 3-Phospho-D-glycerate <=> ADP + 3-Phospho-D-glyceroyl phosphate (R01512, EC 2.7.2.3). Catalysed by phosphoglycerate kinase: pgk (KUK_0332).
4. 3-Phospho-D-glycerate <=> 2-Phospho-D-glycerate. 2-Phospho-D-glycerate <=> 3-Phospho-D-glycerate (R01518, EC 5.4.2.11). Catalysed by 2,3-bisphosphoglycerate-dependent phosphoglycerate mutase: gpmA (KUK_1131).
5. 2-Phospho-D-glycerate <=> Phosphoenolpyruvate. 2-Phospho-D-glycerate <=> Phosphoenolpyruvate + H2O (R00658, EC 4.2.1.11). Catalysed by enolase 1/2/3: eno (KUK_1406).
6. Phosphoenolpyruvate => Pyruvate. Reaction R00200. No gene is listed for this step.

## Reaction sequence 12 (genes listed for only part of it)
1. L-Glutamate => N-Acetyl-L-glutamate. Reaction R00259. No gene is listed for this step.
2. N-Acetyl-L-glutamate => N-Acetyl-L-glutamate 5-phosphate. ATP + N-Acetyl-L-glutamate <=> ADP + N-Acetyl-L-glutamate 5-phosphate (R02649, EC 2.7.2.8). Catalysed by acetylglutamate kinase: KUK_0910.
3. N-Acetyl-L-glutamate 5-phosphate => N-Acetyl-L-glutamate 5-semialdehyde. N-Acetyl-L-glutamate 5-semialdehyde + Orthophosphate + NADP+ <=> N-Acetyl-L-glutamate 5-phosphate + NADPH + H+ (R03443, EC 1.2.1.38). Catalysed by N-acetyl-gamma-glutamyl-phosphate reductase: KUK_0912.
4. N-Acetyl-L-glutamate 5-semialdehyde => N-Acetylornithine. N-Acetylornithine + 2-Oxoglutarate <=> N-Acetyl-L-glutamate 5-semialdehyde + L-Glutamate (R02283, EC 2.6.1.11). Catalysed by acetylornithine/N-succinyldiaminopimelate aminotransferase: argD.
5. N-Acetylornithine + Carbamoyl phosphate => N-Acetyl-L-citrulline. Reaction R07245. No gene is listed for this step.
6. N-Acetyl-L-citrulline => L-Citrulline. Reaction R09107. No gene is listed for this step.
7. L-Citrulline + L-Aspartate => N-(L-Arginino)succinate. Reaction R01954 (argG), as in step 2 of reaction sequence 7.
8. N-(L-Arginino)succinate => L-Arginine + Fumarate. Reaction R01086 (argH), as in step 3 of reaction sequence 7.

## Reaction sequence 13 (genes listed for only part of it)
1. D-Fructose 6-phosphate + D-Glyceraldehyde 3-phosphate <=> D-Erythrose 4-phosphate + D-Xylulose 5-phosphate (R01067, EC 2.2.1.1). Catalysed by transketolase: tktA (KUK_0330).
2. D-Erythrose 4-phosphate + D-Fructose 6-phosphate <=> Sedoheptulose 7-phosphate + D-Glyceraldehyde 3-phosphate. Reaction R08575. No gene is listed for this step.
3. Sedoheptulose 7-phosphate + D-Glyceraldehyde 3-phosphate <=> D-Ribose 5-phosphate + D-Xylulose 5-phosphate (R01641, EC 2.2.1.1). Catalysed by transketolase: tktA.
4. D-Xylulose 5-phosphate <=> D-Ribulose 5-phosphate. D-Ribulose 5-phosphate <=> D-Xylulose 5-phosphate (R01529, EC 5.1.3.1). Catalysed by ribulose-phosphate 3-epimerase: cbbeP (KUK_1203).
5. D-Ribulose 5-phosphate <=> D-Ribose 5-phosphate. D-Ribose 5-phosphate <=> D-Ribulose 5-phosphate (R01056, EC 5.3.1.6). Catalysed by ribose 5-phosphate isomerase A: rpiA (KUK_0996).

## Reaction sequence 14 (genes listed for only part of it)
1. Pyruvate => (R)-2-Methylmalate. Reaction R07399. No gene is listed for this step.
2. (R)-2-Methylmalate => 2-Methylmaleate. (R)-2-Methylmalate <=> 2-Methylmaleate + H2O (R03896, EC 4.2.1.35). Catalysed by 3-isopropylmalate/(R)-2-methylmalate dehydratase large subunit: leuC2 (KUK_0415); 3-isopropylmalate/(R)-2-methylmalate dehydratase small subunit: leuD1 (KUK_0416).
3. 2-Methylmaleate => D-erythro-3-Methylmalate. 2-Methylmaleate + H2O <=> D-erythro-3-Methylmalate (R03898, EC 4.2.1.35). Catalysed by 3-isopropylmalate/(R)-2-methylmalate dehydratase large subunit: leuC2; 3-isopropylmalate/(R)-2-methylmalate dehydratase small subunit: leuD1.
4. D-erythro-3-Methylmalate => 2-Oxobutanoate. 2-Oxobutanoate + CO2 + NADH + H+ <=> D-erythro-3-Methylmalate + NAD+ (R00994, EC 1.1.1.85). Catalysed by 3-isopropylmalate dehydrogenase: leuB (KUK_0417).

## Further reactions
  L-Threonine => 2-Oxobutanoate. L-Threonine <=> 2-Oxobutanoate + Ammonia (R00996, EC 4.3.1.19). Catalysed by threonine dehydratase: ilvA (KUK_1221).
  L-Methionine => S-Adenosyl-L-methionine. Orthophosphate + Diphosphate + S-Adenosyl-L-methionine <=> ATP + L-Methionine + H2O (R00177, EC 2.5.1.6). Catalysed by S-adenosylmethionine synthetase: metK (KUK_1427).
  L-Arginine => L-Ornithine + Urea. L-Arginine + H2O <=> L-Ornithine + Urea (R00551, EC 3.5.3.1). Catalysed by arginase: KUK_0915.
  D-Fructose 1,6-bisphosphate <=> D-Glyceraldehyde 3-phosphate. D-Fructose 1,6-bisphosphate <=> Glycerone phosphate + D-Glyceraldehyde 3-phosphate (R01068, EC 4.1.2.13). Catalysed by fructose-bisphosphate aldolase, class II: fba (KUK_0334).
  (S)-1-Pyrroline-5-carboxylate => L-Proline. L-Proline + NADP+ <=> (S)-1-Pyrroline-5-carboxylate + NADPH + H+ (R01251, EC 1.5.1.2). Catalysed by pyrroline-5-carboxylate reductase: proC (KUK_0609).
  Prephenate => L-Arogenate. Oxaloacetate + L-Arogenate <=> L-Aspartate + Prephenate (R01731, EC 2.6.1.57). Catalysed by aromatic-amino-acid transaminase: tyrB.
  L-Arogenate => L-Phenylalanine. L-Arogenate <=> L-Phenylalanine + H2O + CO2 (R00691, EC 4.2.1.51). Catalysed by chorismate mutase / prephenate dehydratase: pheA.
  D-Ribose 5-phosphate => 5-Phospho-alpha-D-ribose 1-diphosphate. ATP + D-Ribose 5-phosphate <=> AMP + 5-Phospho-alpha-D-ribose 1-diphosphate (R01049, EC 2.7.6.1). Catalysed by ribose-phosphate pyrophosphokinase: prs (KUK_0928).
  5-(5-Phospho-D-ribosylaminoformimino)-1-(5-phosphoribosyl)-imidazole-4-carboxamide <=> N-(5'-Phospho-D-1'-ribulosylformimino)-5-amino-1-(5''-phospho-D-ribosyl)-4-imidazolecarboxamide (R04640, EC 5.3.1.16). Catalysed by phosphoribosylformimino-5-aminoimidazole carboxamide ribotide isomerase: hisA (KUK_0775).
  3-Methyl-2-oxobutanoic acid => alpha-Isopropylmalate. alpha-Isopropylmalate + CoA <=> Acetyl-CoA + 3-Methyl-2-oxobutanoic acid + H2O (R01213, EC 2.3.3.13). Catalysed by 2-isopropylmalate synthase: leuA (KUK_0894).
  alpha-Isopropylmalate => (2R,3S)-3-Isopropylmalate. (2R,3S)-3-Isopropylmalate <=> alpha-Isopropylmalate (R10170, EC 4.2.1.33). Catalysed by 3-isopropylmalate/(R)-2-methylmalate dehydratase large subunit: leuC2; 3-isopropylmalate/(R)-2-methylmalate dehydratase small subunit: leuD1.
  (2R,3S)-3-Isopropylmalate => 4-Methyl-2-oxopentanoate. (2R,3S)-3-Isopropylmalate + NAD+ <=> 4-Methyl-2-oxopentanoate + CO2 + NADH + H+ (R10052, EC 1.1.1.85). Catalysed by 3-isopropylmalate dehydrogenase: leuB.
  L-Aspartate => L-Asparagine. ATP + L-Aspartate + L-Glutamine + H2O <=> AMP + Diphosphate + L-Asparagine + L-Glutamate (R00578, EC 6.3.5.4). Catalysed by asparagine synthase (glutamine-hydrolysing): KUK_0138.
  L-Glutamate => L-Glutamine. ATP + L-Glutamate + Ammonia <=> ADP + Orthophosphate + L-Glutamine (R00253, EC 6.3.1.2). Catalysed by glutamine synthetase: glnA (KUK_0240).
  Glycine <=> L-Serine. 5,10-Methylenetetrahydrofolate + Glycine + H2O <=> Tetrahydrofolate + L-Serine (R00945, EC 2.1.2.1). Catalysed by glycine hydroxymethyltransferase: glyA (KUK_0292).
  L-Serine => Pyruvate. L-Serine <=> Pyruvate + Ammonia (R00220, EC 4.3.1.19). Catalysed by threonine dehydratase: ilvA.
  L-Ornithine => L-Proline. L-Ornithine <=> L-Proline + Ammonia (R00671, EC 4.3.1.12). Catalysed by ornithine cyclodeaminase: arcB (KUK_0627).
  (S)-1-Pyrroline-5-carboxylate => L-Proline. L-Proline + NAD+ <=> (S)-1-Pyrroline-5-carboxylate + NADH + H+ (R01248, EC 1.5.1.2). Catalysed by pyrroline-5-carboxylate reductase: proC.
  O-Phospho-L-serine => L-Cysteine. O-Phospho-L-serine + Hydrogen sulfide <=> L-Cysteine + Orthophosphate (R07274, EC 2.5.1.47). Catalysed by cysteine synthase: KUK_0536.

Name of this pathway: Biosynthesis of amino acids - Taylorella equigenitalis 14/56
KEGG pathway teg01230
Class: Pathway map

## Modules complete in this genome
  Serine biosynthesis, glycerate-3P => serine (M00020)
  Cysteine biosynthesis, serine => cysteine (M00021)
  Phenylalanine biosynthesis, chorismate => phenylpyruvate => phenylalanine (M00024)
  Tyrosine biosynthesis, chorismate => HPP => tyrosine (M00025)
  Citrate cycle, first carbon oxidation, oxaloacetate => 2-oxoglutarate (M00010)
  PRPP biosynthesis, ribose-5P => PRPP (M00005)
  Lysine biosynthesis, succinyl-DAP pathway, aspartate => lysine (M00016)
  Threonine biosynthesis, aspartate => homoserine => threonine (M00018)
  Leucine biosynthesis, 2-oxoisovalerate => 2-oxoisocaproate (M00432)
  Arginine biosynthesis, ornithine => arginine (M00844)
